Biotin metabolism in Escherichia coli O45 H2 str 03 EN 705
Subsystem of AGORA2 Escherichia coli O45 H2 str 03 EN 705, a genome-scale metabolic model of Escherichia coli O45 H2 str 03 EN 705, version 2.01. It holds 17 reactions and 9 genes.

1. 8-amino-7-oxononanoate synthase (AOXSr), EC 2.3.1.47
   L-alanine + H+ + Pimeloyl-CoA ⇌ 8-Amino-7-oxononanoate + CO2 + CoA  (cytosol)
   MetaNetX MNXR733

2. adenosylmethionine-8-amino-7-oxononanoate transaminase (AMAOTr), EC 2.6.1.62
   8-Amino-7-oxononanoate + S-Adenosyl-L-methionine ⇌ S-Adenosyl-4-methylthio-2-oxobutanoate + 7,8-Diaminononanoate  (cytosol)
   Genes: 1078033.4.442.peg
   MetaNetX MNXR700

3. dethiobiotin synthase (DBTS), EC 6.3.3.3
   ATP + CO2 + 7,8-Diaminononanoate → ADP + Dethiobiotin + 3 H+ + phosphate  (cytosol)
   Genes: 1078033.4.2090.peg or 1078033.4.438.peg
   MetaNetX MNXR1455

4. Biotin synthase (BTS4), EC 2.8.1.6
   S-Adenosyl-L-methionine + Dethiobiotin + Sulfur → Biotin + 5-Deoxyadenosine + H+ + L-methionine  (cytosol)
   Genes: 1078033.4.441.peg
   MetaNetX MNXR81823

5. Biotin sulfoxide reductase (BSORx), EC 1.-.-.-
   d-biotin d-sulfoxide + H+ + NADH → Biotin + H2O + NAD+  (cytosol)
   Genes: KEU_RS0107080
   MetaNetX MNXR26767

6. Biotin sulfoxide reductase (BSORy), EC 1.-.-.-
   d-biotin d-sulfoxide + H+ + NADPH → Biotin + H2O + NADP+  (cytosol)
   Genes: KEU_RS0107080
   MetaNetX MNXR26768

7. biotin-carboxyl-carrier-protein:carbon-dioxide ligase (ADP-forming) (BTNCLi)
   Holocarboxylase (biotin covalent bound to Lys residue of apoC) + ATP + Bicarbonate → ADP + Carboxybiotin-carboxyl-carrier protein + H+ + phosphate  (cytosol)
   Genes: KEU_RS0108265 and unknown gene and KEU_RS0117545 and KEU_RS0108270

8. Malonyl-CoA methyltransferase BioC (MALCOAMT), EC 2.1.1.197
   S-Adenosyl-L-methionine + Malonyl-CoA → S-Adenosyl-L-homocysteine + Malonyl-CoA methyl ester  (cytosol)

9. Malonyl-CoA condensation catalyzed by FabH (MALCOACD)
   H+ + Malonyl-[acyl-carrier protein] + Malonyl-CoA methyl ester → 3-ketoglutaryl-ACP methyl ester + CO2 + CoA  (cytosol)

10. 3-ketoacyl-ACP-reductase (FabG) (3OAACPR1)
   3-ketoglutaryl-ACP methyl ester + H+ + NADPH → 3-hydroxyglutaryl-ACP methyl ester + NADP+  (cytosol)

11. 3-hydroxyacyl-ACP-dehydratase (FabZ) (3HACPR1)
   3-hydroxyglutaryl-ACP methyl ester → Enoylglutaryl-ACP methyl ester + H2O  (cytosol)

12. Enoyl-ACP-reductase (FabI) (EACPR1)
   Enoylglutaryl-ACP methyl ester + H+ + NADPH → Glutaryl-ACP methyl ester + NADP+  (cytosol)

13. Glutaryl-ACP condensation catalyzed by FabB or FabF (GACPCD)
   Glutaryl-ACP methyl ester + H+ + Malonyl-[acyl-carrier protein] → 3-ketopimeloyl-ACP methyl ester + acyl carrier protein + CO2  (cytosol)

14. 3-ketoacyl-ACP-reductase (FabG) (3OAACPR2)
   3-ketopimeloyl-ACP methyl ester + H+ + NADPH → 3-hydroxypimeloyl-ACP methyl ester + NADP+  (cytosol)

15. 3-hydroxyacyl-ACP-dehydratase (FabZ) (3HACPR2)
   3-hydroxypimeloyl-ACP methyl ester → Enoylpimeloyl-ACP methyl ester + H2O  (cytosol)

16. Enoyl-ACP-reductase (FabI) (EACPR2)
   Enoylpimeloyl-ACP methyl ester + H+ + NADPH → NADP+ + Pimeloyl-ACP methyl ester  (cytosol)

17. Cleavage of ester from pimeloyl-ACP methyl ester (BioH) (PMACPME), EC 3.1.1.85
   H2O + Pimeloyl-ACP methyl ester → H+ + methanol + Pimeloyl-ACP  (cytosol)
   Genes: 1078033.4.646_4.peg

Genes: 1078033.4.442.peg, KEU_RS0107080, KEU_RS0108265, KEU_RS0117545, KEU_RS0108270, 1078033.4.441.peg, 1078033.4.2090.peg, 1078033.4.438.peg, 1078033.4.646_4.peg